Cardiolipin Biosynthesis CL(a-13:0/i-12:0/i-15:0/i-19:0)[rac] (SMP0375656)

Organism: Homo sapiens
Category: Metabolite Pathway / Metabolic

Summary
Cardiolipin (CL) is an important component of the inner mitochondrial membrane where it constitutes about 20% of the total lipid composition. It is essential for the optimal function of numerous enzymes that are involved in mitochondrial energy metabolism (Wikipedia). Cardiolipin biosynthesis occurs mainly in the mitochondria, but there also exists an alternative synthesis route for CDP-diacylglycerol that takes place in the endoplasmic reticulum. This second route may supplement this pathway. All membrane-localized enzymes are coloured dark green in the image. First, dihydroxyacetone phosphate (or glycerone phosphate) from glycolysis is used by the cytosolic enzyme glycerol-3-phosphate dehydrogenase [NAD(+)] to synthesize sn-glycerol 3-phosphate. Second, the mitochondrial outer membrane enzyme glycerol-3-phosphate acyltransferase esterifies an acyl-group to the sn-1 position of sn-glycerol 3-phosphate to form 1-acyl-sn-glycerol 3-phosphate (lysophosphatidic acid or LPA). Third, the enzyme 1-acyl-sn-glycerol-3-phosphate acyltransferase converts LPA into phosphatidic acid (PA or 1,2-diacyl-sn-glycerol 3-phosphate) by esterifying an acyl-group to the sn-2 position of the glycerol backbone. PA is then transferred to the inner mitochondrial membrane to continue cardiolipin synthesis. Fourth, magnesium-dependent phosphatidate cytidylyltransferase catalyzes the conversion of PA into CDP-diacylglycerol. Fifth, CDP-diacylglycerol--glycerol-3-phosphate 3-phosphatidyltransferase synthesizes phosphatidylglycerophosphate (PGP). Sixth, phosphatidylglycerophosphatase and protein-tyrosine phosphatase dephosphorylates PGP to form phosphatidylglycerol (PG). Last, cardiolipin synthase catalyzes the synthesis of cardiolipin by transferring a phosphatidyl group from a second CDP-diacylglycerol to PG. It requires a divalent metal cation cofactor.

Reactions among these elements
1. Dihydroxyacetone phosphate + NADH => Glycerol 3-phosphate + NAD; catalysed by Glycerol-3-phosphate dehydrogenase [NAD(+)], cytoplasmic (GPD1)
2. Anteisotridecanoyl-CoA + Glycerol 3-phosphate => Coenzyme A + LysoPA(a-13:0/0:0); catalysed by Glycerol-3-phosphate acyltransferase (GPAM)
3. LysoPA(a-13:0/0:0) + Isododecanoyl-CoA => PA(a-13:0/i-12:0) + Coenzyme A; catalysed by 1-Acyl-sn-glycerol-3-phosphate acyltransferase epsilon (AGPAT5)
4. Cytidine triphosphate + PA(a-13:0/i-12:0) => Pyrophosphate + CDP-DG(a-13:0/i-12:0); catalysed by Phosphatidate cytidylyltransferase 2 (CDS2)
5. CDP-DG(a-13:0/i-12:0) + Glycerol 3-phosphate => PGP(a-13:0/i-12:0) + Cytidine monophosphate; catalysed by CDP-diacylglycerol--glycerol-3-phosphate 3-phosphatidyltransferase, mitochondrial (PGS1)

Proteins
Glycerol-3-phosphate dehydrogenase [NAD(+)], cytoplasmic (GPD1, P21695); 1-Acyl-sn-glycerol-3-phosphate acyltransferase epsilon (AGPAT5, Q9NUQ2); Phosphatidate cytidylyltransferase 2 (CDS2, O95674); CDP-diacylglycerol--glycerol-3-phosphate 3-phosphatidyltransferase, mitochondrial (PGS1, Q32NB8); Phosphatidylglycerophosphatase and protein-tyrosine phosphatase 1 (PTPMT1, Q8WUK0); Cardiolipin synthase (CRLS1, Q9UJA2); Glycerol-3-phosphate acyltransferase

Genes in the diagram
GPAM

Metabolites
Anteisotridecanoyl-CoA; CDP-DG(a-13:0/i-12:0); CDP-DG(i-15:0/i-19:0); Coenzyme A; Cytidine monophosphate; Cytidine triphosphate; Dihydroxyacetone phosphate; Glycerol 3-phosphate; Hydrogen Ion; Isododecanoyl-CoA; LysoPA(a-13:0/0:0); NAD; NADH; PA(a-13:0/i-12:0); PG(16:0/16:0); PGP(a-13:0/i-12:0); Phosphate; Pyrophosphate; Water

References
PMID 16678169, PMID 21173190, PMID 22409430, PMID 18238778, PMID 16460752, PMID 24549054, PMID 7772607, PMID 14702039, PMID 17974005